Biosynthesis of amino acids - Lolium perenne (perennial ryegrass)
KEGG pathway lper01230
Organism: Lolium perenne (perennial ryegrass) (Eukaryotes > Plants > Monocots > Grass family)
Derived from the reference map by orthology, which does not show that the pathway is active here.
Class: Pathway map

This map presents a modular architecture of the biosynthesis pathways of twenty amino acids, which may be viewed as consisting of the core part and its extensions. The core part is the KEGG module for conversion of three-carbon compounds from glyceraldehyde-3P to pyruvate, together with the pathways around serine and glycine. This KEGG module is the most conserved one in the KEGG MODULE database and is found in almost all the completely sequenced genomes. The extensions are the pathways containing the reaction modules RM001, RM033, RM032, and RM002 for biosynthesis of branched-chain amino acids (left) and basic amino acids (bottom), and the pathways for biosynthesis of histidine and aromatic amino acids (top right). It is interesting to note that the so-called essential amino acids that cannot be synthesized in human and other organisms generally appear in these extensions. Furthermore, the bottom extension of basic amino acids appears to be most divergent containing multiple pathways for lysine biosynthesis and multiple gene sets for arginine biosynthesis.

[Valine/isoleucine biosynthesis, pyruvate => valine / 2-oxobutanoate => isoleucine (module M00019, complete in this genome)]
1. Pyruvate => (S)-2-Acetolactate. (S)-2-Acetolactate + CO2 <=> 2 Pyruvate (R00226, EC 2.2.1.6). Catalysed by acetolactate synthase I/II/III large subunit: 127343588; acetolactate synthase I/III small subunit: 127293974, 127307164.
2. (S)-2-Acetolactate <=> 3-Hydroxy-3-methyl-2-oxobutanoic acid (R05071, EC 1.1.1.86). Catalysed by ketol-acid reductoisomerase: 127327757, 127343161.
3. 3-Hydroxy-3-methyl-2-oxobutanoic acid => (R)-2,3-Dihydroxy-3-methylbutanoate. (R)-2,3-Dihydroxy-3-methylbutanoate + NADP+ <=> 3-Hydroxy-3-methyl-2-oxobutanoic acid + NADPH + H+ (R04440, EC 1.1.1.86). Catalysed by ketol-acid reductoisomerase: 127327757, 127343161.
  Alternative to steps 2-3: (S)-2-Acetolactate => (R)-2,3-Dihydroxy-3-methylbutanoate. (R)-2,3-Dihydroxy-3-methylbutanoate + NADP+ <=> (S)-2-Acetolactate + NADPH + H+ (R04439, EC 1.1.1.86). Catalysed by ketol-acid reductoisomerase: 127327757, 127343161.
4. (R)-2,3-Dihydroxy-3-methylbutanoate => 3-Methyl-2-oxobutanoic acid. (R)-2,3-Dihydroxy-3-methylbutanoate <=> 3-Methyl-2-oxobutanoic acid + H2O (R04441, EC 4.2.1.9). Catalysed by dihydroxy-acid dehydratase: 127315686.
5. 3-Methyl-2-oxobutanoic acid <=> L-Valine. L-Valine + 2-Oxoglutarate <=> 3-Methyl-2-oxobutanoic acid + L-Glutamate (R01214, EC 2.6.1.42). Catalysed by branched-chain amino acid aminotransferase: 127296318, 127299051, 127308473, 127321801, 127335970.
6. New starting compound: 2-Oxobutanoate => (S)-2-Aceto-2-hydroxybutanoate. Pyruvate + 2-Oxobutanoate <=> (S)-2-Aceto-2-hydroxybutanoate + CO2 (R08648, EC 2.2.1.6). Catalysed by acetolactate synthase I/II/III large subunit: 127343588; acetolactate synthase I/III small subunit: 127293974, 127307164.
7. (S)-2-Aceto-2-hydroxybutanoate <=> (R)-3-Hydroxy-3-methyl-2-oxopentanoate (R05069, EC 1.1.1.86). Catalysed by ketol-acid reductoisomerase: 127327757, 127343161.
8. (R)-3-Hydroxy-3-methyl-2-oxopentanoate => (R)-2,3-Dihydroxy-3-methylpentanoate. (R)-2,3-Dihydroxy-3-methylpentanoate + NADP+ <=> (R)-3-Hydroxy-3-methyl-2-oxopentanoate + NADPH + H+ (R05068, EC 1.1.1.86). Catalysed by ketol-acid reductoisomerase: 127327757, 127343161.
9. (R)-2,3-Dihydroxy-3-methylpentanoate => (S)-3-Methyl-2-oxopentanoic acid. (R)-2,3-Dihydroxy-3-methylpentanoate <=> (S)-3-Methyl-2-oxopentanoic acid + H2O (R05070, EC 4.2.1.9). Catalysed by dihydroxy-acid dehydratase: 127315686.
10. (S)-3-Methyl-2-oxopentanoic acid <=> L-Isoleucine. L-Isoleucine + 2-Oxoglutarate <=> (S)-3-Methyl-2-oxopentanoic acid + L-Glutamate (R02199, EC 2.6.1.42). Catalysed by branched-chain amino acid aminotransferase: 127296318, 127299051, 127308473, 127321801, 127335970.

[Lysine biosynthesis, DAP aminotransferase pathway, aspartate => lysine (module M00527, complete in this genome)]
1. L-Aspartate => 4-Phospho-L-aspartate. ATP + L-Aspartate <=> ADP + 4-Phospho-L-aspartate (R00480, EC 2.7.2.4). Catalysed by aspartate kinase: 127291770, 127291776, 127345479; bifunctional aspartokinase / homoserine dehydrogenase 1: 127300585.
2. 4-Phospho-L-aspartate => L-Aspartate 4-semialdehyde. L-Aspartate 4-semialdehyde + Orthophosphate + NADP+ <=> 4-Phospho-L-aspartate + NADPH + H+ (R02291, EC 1.2.1.11). Catalysed by aspartate-semialdehyde dehydrogenase: 127292734.
3. L-Aspartate 4-semialdehyde => (2S,4S)-4-Hydroxy-2,3,4,5-tetrahydrodipicolinate. L-Aspartate 4-semialdehyde + Pyruvate <=> (2S,4S)-4-Hydroxy-2,3,4,5-tetrahydrodipicolinate + H2O (R10147, EC 4.3.3.7). Catalysed by 4-hydroxy-tetrahydrodipicolinate synthase: 127333809, 127336427.
4. (2S,4S)-4-Hydroxy-2,3,4,5-tetrahydrodipicolinate => 2,3,4,5-Tetrahydrodipicolinate. 2,3,4,5-Tetrahydrodipicolinate + NAD+ + H2O <=> (2S,4S)-4-Hydroxy-2,3,4,5-tetrahydrodipicolinate + NADH + H+ (R04198, EC 1.17.1.8). Catalysed by 4-hydroxy-tetrahydrodipicolinate reductase: 127296386, 127344966. Alternatively: 2,3,4,5-Tetrahydrodipicolinate + NADP+ + H2O <=> (2S,4S)-4-Hydroxy-2,3,4,5-tetrahydrodipicolinate + NADPH + H+ (R04199, EC 1.17.1.8). Catalysed by 4-hydroxy-tetrahydrodipicolinate reductase: 127296386, 127344966.
5. 2,3,4,5-Tetrahydrodipicolinate => LL-2,6-Diaminoheptanedioate. LL-2,6-Diaminoheptanedioate + 2-Oxoglutarate <=> 2,3,4,5-Tetrahydrodipicolinate + L-Glutamate + H2O (R07613, EC 2.6.1.83). Catalysed by LL-diaminopimelate aminotransferase: 127295732, 127297093.
6. LL-2,6-Diaminoheptanedioate <=> meso-2,6-Diaminoheptanedioate (R02735, EC 5.1.1.7). Catalysed by diaminopimelate epimerase: 127299212.
7. meso-2,6-Diaminoheptanedioate => L-Lysine. meso-2,6-Diaminoheptanedioate <=> L-Lysine + CO2 (R00451, EC 4.1.1.20). Catalysed by diaminopimelate decarboxylase: 127301309.

[Histidine biosynthesis, PRPP => histidine (module M00026, complete in this genome)]
1. 5-Phospho-alpha-D-ribose 1-diphosphate => 1-(5-Phospho-D-ribosyl)-ATP. 1-(5-Phospho-D-ribosyl)-ATP + Diphosphate <=> ATP + 5-Phospho-alpha-D-ribose 1-diphosphate (R01071, EC 2.4.2.17). Catalysed by ATP phosphoribosyltransferase: 127297163.
2. 1-(5-Phospho-D-ribosyl)-ATP => Phosphoribosyl-AMP. 1-(5-Phospho-D-ribosyl)-ATP + H2O <=> Phosphoribosyl-AMP + Diphosphate (R04035, EC 3.6.1.31). Catalysed by phosphoribosyl-AMP cyclohydrolase / phosphoribosyl-ATP pyrophosphohydrolase: 127342522.
3. Phosphoribosyl-AMP => 5-(5-Phospho-D-ribosylaminoformimino)-1-(5-phosphoribosyl)-imidazole-4-carboxamide. Phosphoribosyl-AMP + H2O <=> 5-(5-Phospho-D-ribosylaminoformimino)-1-(5-phosphoribosyl)-imidazole-4-carboxamide (R04037, EC 3.5.4.19). Catalysed by phosphoribosyl-AMP cyclohydrolase / phosphoribosyl-ATP pyrophosphohydrolase: 127342522.
4. 5-(5-Phospho-D-ribosylaminoformimino)-1-(5-phosphoribosyl)-imidazole-4-carboxamide <=> N-(5'-Phospho-D-1'-ribulosylformimino)-5-amino-1-(5''-phospho-D-ribosyl)-4-imidazolecarboxamide (R04640, EC 5.3.1.16). Catalysed by phosphoribosylformimino-5-aminoimidazole carboxamide ribotide isomerase: 127314911.
5. N-(5'-Phospho-D-1'-ribulosylformimino)-5-amino-1-(5''-phospho-D-ribosyl)-4-imidazolecarboxamide => D-erythro-1-(Imidazol-4-yl)glycerol 3-phosphate. N-(5'-Phospho-D-1'-ribulosylformimino)-5-amino-1-(5''-phospho-D-ribosyl)-4-imidazolecarboxamide + L-Glutamine <=> D-erythro-1-(Imidazol-4-yl)glycerol 3-phosphate + 1-(5'-Phosphoribosyl)-5-amino-4-imidazolecarboxamide + L-Glutamate (R04558, EC 4.3.2.10). Catalysed by imidazole glycerol-phosphate synthase: 127296185.
6. D-erythro-1-(Imidazol-4-yl)glycerol 3-phosphate => 3-(Imidazol-4-yl)-2-oxopropyl phosphate. D-erythro-1-(Imidazol-4-yl)glycerol 3-phosphate <=> 3-(Imidazol-4-yl)-2-oxopropyl phosphate + H2O (R03457, EC 4.2.1.19). Catalysed by imidazoleglycerol-phosphate dehydratase: 127296166, 127336156.
7. 3-(Imidazol-4-yl)-2-oxopropyl phosphate => L-Histidinol phosphate. L-Histidinol phosphate + 2-Oxoglutarate <=> 3-(Imidazol-4-yl)-2-oxopropyl phosphate + L-Glutamate (R03243, EC 2.6.1.9). Catalysed by histidinol-phosphate aminotransferase: 127306471.
8. L-Histidinol phosphate => L-Histidinol. L-Histidinol phosphate + H2O <=> L-Histidinol + Orthophosphate (R03013, EC 3.1.3.15). Catalysed by inositol-phosphate phosphatase / L-galactose 1-phosphate phosphatase / histidinol-phosphatase: 127342405.
9. L-Histidinol => L-Histidinal. L-Histidinol + NAD+ <=> L-Histidinal + NADH + H+ (R03012, EC 1.1.1.23). Catalysed by histidinol dehydrogenase: 127334687.
10. L-Histidinal => L-Histidine. L-Histidinal + H2O + NAD+ <=> L-Histidine + NADH + H+ (R01163, EC 1.1.1.23). Catalysed by histidinol dehydrogenase: 127334687.

[Methionine biosynthesis, aspartate => homoserine => methionine (module M00017, complete in this genome)]
1. L-Aspartate => 4-Phospho-L-aspartate. Reaction R00480 (127291770, 127291776, 127345479, 127300585), as in step 1 of module M00527.
2. 4-Phospho-L-aspartate => L-Aspartate 4-semialdehyde. Reaction R02291 (127292734), as in step 2 of module M00527.
3. L-Aspartate 4-semialdehyde => L-Homoserine. L-Homoserine + NAD+ <=> L-Aspartate 4-semialdehyde + NADH + H+ (R01773, EC 1.1.1.3). Catalysed by bifunctional aspartokinase / homoserine dehydrogenase 1: 127300585. Alternatively: L-Homoserine + NADP+ <=> L-Aspartate 4-semialdehyde + NADPH + H+ (R01775, EC 1.1.1.3). Catalysed by bifunctional aspartokinase / homoserine dehydrogenase 1: 127300585.
4. L-Homoserine => O-Succinyl-L-homoserine. Reaction R01777. No gene is listed for this step.
5. O-Succinyl-L-homoserine => L-Cystathionine. O-Succinyl-L-homoserine + L-Cysteine <=> L-Cystathionine + Succinate (R03260, EC 2.5.1.48). Catalysed by cystathionine gamma-synthase: 127329376, 127332281, 127335962.
6. From the product of step 3: L-Homoserine => O-Phospho-L-homoserine. ATP + L-Homoserine <=> ADP + O-Phospho-L-homoserine (R01771, EC 2.7.1.39). Catalysed by homoserine kinase: 127302415, 127331850.
7. O-Phospho-L-homoserine => L-Cystathionine. O-Phospho-L-homoserine + L-Cysteine <=> L-Cystathionine + Orthophosphate (R13363, EC 2.5.1.160). Catalysed by plant cystathionine gamma-synthase: 127329376, 127332281, 127335962.
8. L-Cystathionine => L-Homocysteine. L-Cystathionine + H2O <=> L-Homocysteine + Ammonia + Pyruvate (R01286, EC 4.4.1.13). Catalysed by cysteine-S-conjugate beta-lyase: 127318006.
9. L-Homocysteine => L-Methionine. 5-Methyltetrahydropteroyltri-L-glutamate + L-Homocysteine <=> Tetrahydropteroyltri-L-glutamate + L-Methionine (R04405, EC 2.1.1.14). Catalysed by 5-methyltetrahydropteroyltriglutamate--homocysteine methyltransferase: 127293604, 127298520.

[Shikimate pathway, phosphoenolpyruvate + erythrose-4P => chorismate (module M00022, complete in this genome)]
1. Phosphoenolpyruvate + D-Erythrose 4-phosphate => 2-Dehydro-3-deoxy-D-arabino-heptonate 7-phosphate. Phosphoenolpyruvate + D-Erythrose 4-phosphate + H2O <=> 2-Dehydro-3-deoxy-D-arabino-heptonate 7-phosphate + Orthophosphate (R01826, EC 2.5.1.54). Catalysed by 3-deoxy-7-phosphoheptulonate synthase: 127323860, 127332356, 127332596.
2. 2-Dehydro-3-deoxy-D-arabino-heptonate 7-phosphate => 3-Dehydroquinate. 2-Dehydro-3-deoxy-D-arabino-heptonate 7-phosphate <=> 3-Dehydroquinate + Orthophosphate (R03083, EC 4.2.3.4). Catalysed by 3-dehydroquinate synthase: 127302709.
3. 3-Dehydroquinate => 3-Dehydroshikimate. 3-Dehydroquinate <=> 3-Dehydroshikimate + H2O (R03084, EC 4.2.1.10). Catalysed by 3-dehydroquinate dehydratase / shikimate dehydrogenase: 127299400, 127323529.
4. 3-Dehydroshikimate => Shikimate. Shikimate + NADP+ <=> 3-Dehydroshikimate + NADPH + H+ (R02413, EC 1.1.1.25). Catalysed by 3-dehydroquinate dehydratase / shikimate dehydrogenase: 127299400, 127323529.
5. Shikimate => Shikimate 3-phosphate. ATP + Shikimate <=> ADP + Shikimate 3-phosphate (R02412, EC 2.7.1.71). Catalysed by shikimate kinase: 127306136, 127317591, 127336964.
6. Shikimate 3-phosphate => 5-O-(1-Carboxyvinyl)-3-phosphoshikimate. Phosphoenolpyruvate + Shikimate 3-phosphate <=> Orthophosphate + 5-O-(1-Carboxyvinyl)-3-phosphoshikimate (R03460, EC 2.5.1.19). Catalysed by 3-phosphoshikimate 1-carboxyvinyltransferase: 127311434, 127318330, 127329646, 127331718.
7. 5-O-(1-Carboxyvinyl)-3-phosphoshikimate => Chorismate. 5-O-(1-Carboxyvinyl)-3-phosphoshikimate <=> Chorismate + Orthophosphate (R01714, EC 4.2.3.5). Catalysed by chorismate synthase: 127296198, 127296202.

[Tryptophan biosynthesis, chorismate => tryptophan (module M00023, complete in this genome)]
1. Chorismate => Anthranilate. Chorismate + Ammonia <=> Anthranilate + Pyruvate + H2O (R00985, EC 4.1.3.27). Catalysed by anthranilate synthase component I: 127292035, 127296128, 127346655; anthranilate synthase component II: 127335151. Alternatively: Chorismate + L-Glutamine <=> Anthranilate + Pyruvate + L-Glutamate (R00986, EC 4.1.3.27). Catalysed by anthranilate synthase component I: 127292035, 127296128, 127346655; anthranilate synthase component II: 127335151.
2. Anthranilate => N-(5-Phospho-D-ribosyl)anthranilate. N-(5-Phospho-D-ribosyl)anthranilate + Diphosphate <=> Anthranilate + 5-Phospho-alpha-D-ribose 1-diphosphate (R01073, EC 2.4.2.18). Catalysed by anthranilate phosphoribosyltransferase: 127297269.
3. N-(5-Phospho-D-ribosyl)anthranilate <=> 1-(2-Carboxyphenylamino)-1-deoxy-D-ribulose 5-phosphate (R03509, EC 5.3.1.24). Catalysed by phosphoribosylanthranilate isomerase: 127313902, 127344929.
4. 1-(2-Carboxyphenylamino)-1-deoxy-D-ribulose 5-phosphate => Indoleglycerol phosphate. 1-(2-Carboxyphenylamino)-1-deoxy-D-ribulose 5-phosphate <=> Indoleglycerol phosphate + CO2 + H2O (R03508, EC 4.1.1.48). Catalysed by indole-3-glycerol phosphate synthase: 127300406, 127323605, 127323614, 127335192.
5. Indoleglycerol phosphate => L-Tryptophan. L-Serine + Indoleglycerol phosphate <=> L-Tryptophan + D-Glyceraldehyde 3-phosphate + H2O (R02722, EC 4.2.1.20). Catalysed by tryptophan synthase alpha chain: 127292391, 127322081; tryptophan synthase beta chain: 127314449; tryptophan synthase beta chain: 127312742.

[Ornithine biosynthesis, glutamate => ornithine (module M00028, complete in this genome)]
1. L-Glutamate => N-Acetyl-L-glutamate. Acetyl-CoA + L-Glutamate <=> CoA + N-Acetyl-L-glutamate (R00259, EC 2.3.1.1). Catalysed by glutamate N-acetyltransferase / amino-acid N-acetyltransferase: 127295950; amino-acid N-acetyltransferase: 127326149, 127332852.
2. N-Acetyl-L-glutamate => N-Acetyl-L-glutamate 5-phosphate. ATP + N-Acetyl-L-glutamate <=> ADP + N-Acetyl-L-glutamate 5-phosphate (R02649, EC 2.7.2.8). Catalysed by acetylglutamate kinase: 127335840.
3. N-Acetyl-L-glutamate 5-phosphate => N-Acetyl-L-glutamate 5-semialdehyde. N-Acetyl-L-glutamate 5-semialdehyde + Orthophosphate + NADP+ <=> N-Acetyl-L-glutamate 5-phosphate + NADPH + H+ (R03443, EC 1.2.1.38). Catalysed by N-acetyl-gamma-glutamyl-phosphate reductase: 127293824, 127321163.
4. N-Acetyl-L-glutamate 5-semialdehyde => N-Acetylornithine. N-Acetylornithine + 2-Oxoglutarate <=> N-Acetyl-L-glutamate 5-semialdehyde + L-Glutamate (R02283, EC 2.6.1.11). Catalysed by acetylornithine aminotransferase: 127345261, 127345271.
5. N-Acetylornithine => L-Ornithine. N-Acetylornithine + H2O <=> Acetate + L-Ornithine (R00669, EC 3.5.1.14, 3.5.1.16). Catalysed by acetylornithine deacetylase: 127306611; aminoacylase: 127316802, 127317768. Alternatively: N-Acetylornithine + L-Glutamate <=> L-Ornithine + N-Acetyl-L-glutamate (R02282, EC 2.3.1.35). Catalysed by glutamate N-acetyltransferase / amino-acid N-acetyltransferase: 127295950.

[Glycolysis, core module involving three-carbon compounds (module M00002, complete in this genome)]
1. Glycerone phosphate <=> D-Glyceraldehyde 3-phosphate. D-Glyceraldehyde 3-phosphate <=> Glycerone phosphate (R01015, EC 5.3.1.1). Catalysed by triosephosphate isomerase (TIM): 127302636, 127340598, 127344505.
2. D-Glyceraldehyde 3-phosphate <=> 3-Phospho-D-glyceroyl phosphate. D-Glyceraldehyde 3-phosphate + Orthophosphate + NAD+ <=> 3-Phospho-D-glyceroyl phosphate + NADH + H+ (R01061, EC 1.2.1.12). Catalysed by glyceraldehyde 3-phosphate dehydrogenase (phosphorylating): 127307276, 127307988, 127311926, 127314374, 127319165.
3. 3-Phospho-D-glyceroyl phosphate <=> 3-Phospho-D-glycerate. ATP + 3-Phospho-D-glycerate <=> ADP + 3-Phospho-D-glyceroyl phosphate (R01512, EC 2.7.2.3). Catalysed by phosphoglycerate kinase: 127307961, 127312956, 127327354.
4. 3-Phospho-D-glycerate <=> 2-Phospho-D-glycerate. 2-Phospho-D-glycerate <=> 3-Phospho-D-glycerate (R01518, EC 5.4.2.11, 5.4.2.12). Catalysed by 2,3-bisphosphoglycerate-dependent phosphoglycerate mutase: 127306166, 127317617; 2,3-bisphosphoglycerate-independent phosphoglycerate mutase: 127323406, 127344817; 2,3-bisphosphoglycerate-dependent phosphoglycerate mutase: 127323748.
5. 2-Phospho-D-glycerate <=> Phosphoenolpyruvate. 2-Phospho-D-glycerate <=> Phosphoenolpyruvate + H2O (R00658, EC 4.2.1.11). Catalysed by enolase 1/2/3: 127296093, 127296412, 127301192, 127311406, 139829735.
6. Phosphoenolpyruvate => Pyruvate. ATP + Pyruvate <=> ADP + Phosphoenolpyruvate (R00200, EC 2.7.1.40). Catalysed by pyruvate kinase: 127293515, 127294085, 127295483, 127299873, 127310743, 127321978, 127337140, 127342526, 127343186.

[Pentose phosphate pathway, non-oxidative phase, fructose-6P => ribose-5P (module M00007, complete in this genome)]
1. D-Fructose 6-phosphate + D-Glyceraldehyde 3-phosphate <=> D-Erythrose 4-phosphate + D-Xylulose 5-phosphate (R01067, EC 2.2.1.1). Catalysed by transketolase: 127311435, 127331286.
2. D-Erythrose 4-phosphate + D-Fructose 6-phosphate <=> Sedoheptulose 7-phosphate + D-Glyceraldehyde 3-phosphate. Sedoheptulose 7-phosphate + D-Glyceraldehyde 3-phosphate <=> D-Erythrose 4-phosphate + D-Fructose 6-phosphate (R08575, EC 2.2.1.2). Catalysed by transaldolase: 127314830, 127345457.
3. Sedoheptulose 7-phosphate + D-Glyceraldehyde 3-phosphate <=> D-Ribose 5-phosphate + D-Xylulose 5-phosphate (R01641, EC 2.2.1.1). Catalysed by transketolase: 127311435, 127331286.
4. D-Xylulose 5-phosphate <=> D-Ribulose 5-phosphate. D-Ribulose 5-phosphate <=> D-Xylulose 5-phosphate (R01529, EC 5.1.3.1). Catalysed by ribulose-phosphate 3-epimerase: 127296887, 127302292.
5. D-Ribulose 5-phosphate <=> D-Ribose 5-phosphate. D-Ribose 5-phosphate <=> D-Ribulose 5-phosphate (R01056, EC 5.3.1.6). Catalysed by ribose 5-phosphate isomerase A: 127292574, 127306853, 127310250, 127322051, 127339036.

[Citrate cycle, first carbon oxidation, oxaloacetate => 2-oxoglutarate (module M00010, complete in this genome)]
1. Oxaloacetate + Acetyl-CoA => Citrate. Citrate + CoA <=> Acetyl-CoA + H2O + Oxaloacetate (R00351, EC 2.3.3.1). Catalysed by citrate synthase: 127307561, 127320773.
2. Citrate => Isocitrate. Citrate <=> cis-Aconitate + H2O (R01325, EC 4.2.1.3). Catalysed by aconitate hydratase: 127314620, 127325714. Then: Isocitrate <=> cis-Aconitate + H2O (R01900, EC 4.2.1.3). Catalysed by aconitate hydratase: 127314620, 127325714. Alternatively: Citrate <=> Isocitrate (R01324, EC 4.2.1.3). Catalysed by aconitate hydratase: 127314620, 127325714.
3. Isocitrate => 2-Oxoglutarate. Isocitrate + NADP+ <=> Oxalosuccinate + NADPH + H+ (R01899, EC 1.1.1.42). Catalysed by isocitrate dehydrogenase: 127335528, 127342214, 127343151. Then: Oxalosuccinate <=> 2-Oxoglutarate + CO2 (R00268, EC 1.1.1.42). Catalysed by isocitrate dehydrogenase: 127335528, 127342214, 127343151. Alternatively: Isocitrate + NADP+ <=> 2-Oxoglutarate + CO2 + NADPH + H+ (R00267, EC 1.1.1.42). Catalysed by isocitrate dehydrogenase: 127335528, 127342214, 127343151. Alternatively: Isocitrate + NAD+ <=> 2-Oxoglutarate + CO2 + NADH + H+ (R00709, EC 1.1.1.41). Catalysed by isocitrate dehydrogenase (NAD+): 127307326, 127323162, 127335267.

[Phenylalanine biosynthesis, chorismate => arogenate => phenylalanine (module M00910, complete in this genome)]
1. Chorismate <=> Prephenate (R01715, EC 5.4.99.5). Catalysed by chorismate mutase: 127308092, 127318576, 127343705, 139833119.
2. Prephenate => L-Arogenate. Oxaloacetate + L-Arogenate <=> L-Aspartate + Prephenate (R01731, EC 2.6.1.78). Catalysed by bifunctional aspartate aminotransferase and glutamate/aspartate-prephenate aminotransferase: 127323909. Alternatively: L-Arogenate + 2-Oxoglutarate <=> Prephenate + L-Glutamate (R07276, EC 2.6.1.79). Catalysed by bifunctional aspartate aminotransferase and glutamate/aspartate-prephenate aminotransferase: 127323909.
3. L-Arogenate => L-Phenylalanine. L-Arogenate <=> L-Phenylalanine + H2O + CO2 (R00691, EC 4.2.1.51, 4.2.1.91). Catalysed by arogenate/prephenate dehydratase: 127295871, 127303047, 127306838, 127331265, 127331327, 127334681, 127334683, 127334686.

[Serine biosynthesis, glycerate-3P => serine (module M00020, complete in this genome)]
1. 3-Phospho-D-glycerate <=> 3-Phosphonooxypyruvate. 3-Phospho-D-glycerate + NAD+ <=> 3-Phosphonooxypyruvate + NADH + H+ (R01513, EC 1.1.1.95). Catalysed by D-3-phosphoglycerate dehydrogenase / 2-oxoglutarate reductase: 127311701, 127318467, 127336881.
2. 3-Phosphonooxypyruvate <=> O-Phospho-L-serine. O-Phospho-L-serine + 2-Oxoglutarate <=> 3-Phosphonooxypyruvate + L-Glutamate (R04173, EC 2.6.1.52). Catalysed by phosphoserine aminotransferase: 127296789.
3. O-Phospho-L-serine => L-Serine. O-Phospho-L-serine + H2O <=> L-Serine + Orthophosphate (R00582, EC 3.1.3.3). Catalysed by phosphoserine phosphatase: 127295147, 127299514.

[Proline biosynthesis, glutamate => proline (module M00015, complete in this genome)]
1. L-Glutamate => L-Glutamyl 5-phosphate. ATP + L-Glutamate <=> ADP + L-Glutamyl 5-phosphate (R00239, EC 2.7.2.11). Catalysed by delta-1-pyrroline-5-carboxylate synthetase: 127322339, 127344457.
2. L-Glutamyl 5-phosphate => L-Glutamate 5-semialdehyde. L-Glutamate 5-semialdehyde + Orthophosphate + NADP+ <=> L-Glutamyl 5-phosphate + NADPH + H+ (R03313, EC 1.2.1.41). Catalysed by delta-1-pyrroline-5-carboxylate synthetase: 127322339, 127344457.
3. L-Glutamate 5-semialdehyde => (S)-1-Pyrroline-5-carboxylate. L-Glutamate 5-semialdehyde <=> (S)-1-Pyrroline-5-carboxylate + H2O (R03314). Non-enzymatic.
4. (S)-1-Pyrroline-5-carboxylate => L-Proline. L-Proline + NADP+ <=> (S)-1-Pyrroline-5-carboxylate + NADPH + H+ (R01251, EC 1.5.1.2). Catalysed by pyrroline-5-carboxylate reductase: 127345738.

[Arginine biosynthesis, ornithine => arginine (module M00844, complete in this genome)]
1. Carbamoyl phosphate + L-Ornithine => L-Citrulline. Carbamoyl phosphate + L-Ornithine <=> Orthophosphate + L-Citrulline (R01398, EC 2.1.3.3). Catalysed by ornithine carbamoyltransferase: 127306507.
2. L-Citrulline + L-Aspartate => N-(L-Arginino)succinate. ATP + L-Citrulline + L-Aspartate <=> AMP + Diphosphate + N-(L-Arginino)succinate (R01954, EC 6.3.4.5). Catalysed by argininosuccinate synthase: 127315584.
3. N-(L-Arginino)succinate => L-Arginine + Fumarate. N-(L-Arginino)succinate <=> Fumarate + L-Arginine (R01086, EC 4.3.2.1). Catalysed by argininosuccinate lyase: 127295642, 127302424.

[Cysteine biosynthesis, serine => cysteine (module M00021, complete in this genome)]
1. L-Serine => O-Acetyl-L-serine. L-Serine + Acetyl-CoA <=> O-Acetyl-L-serine + CoA (R00586, EC 2.3.1.30). Catalysed by serine O-acetyltransferase: 127297107, 127297164, 127317042, 127325883, 127343630.
2. O-Acetyl-L-serine + Hydrogen sulfide => L-Cysteine. O-Acetyl-L-serine + Hydrogen sulfide <=> L-Cysteine + Acetate (R00897, EC 2.5.1.47). Catalysed by cysteine synthase: 127296483, 127298498, 127300823, 127307787, 127311269, 127313204, 127334818, 127341429; L-3-cyanoalanine synthase/ cysteine synthase: 127297363, 127300391.

[Phenylalanine biosynthesis, chorismate => phenylpyruvate => phenylalanine (module M00024, partly present)]
1. Chorismate => Prephenate. Reaction R01715 (127308092, 127318576, 127343705, 139833119), as in step 1 of module M00910.
2. Prephenate => Phenylpyruvate. Prephenate <=> Phenylpyruvate + H2O + CO2 (R01373, EC 4.2.1.51, 4.2.1.91). Catalysed by arogenate/prephenate dehydratase: 127295871, 127303047, 127306838, 127331265, 127331327, 127334681, 127334683, 127334686.
3. Phenylpyruvate => L-Phenylalanine. L-Phenylalanine + 2-Oxoglutarate <=> Phenylpyruvate + L-Glutamate (R00694, EC 2.6.1.1, 2.6.1.9). Catalysed by aspartate aminotransferase, chloroplastic: 127305154; histidinol-phosphate aminotransferase: 127306471; aspartate aminotransferase, cytoplasmic: 127343967; aspartate aminotransferase, mitochondrial: 127314098, 127321011; bifunctional aspartate aminotransferase and glutamate/aspartate-prephenate aminotransferase: 127323909.

[Isoleucine biosynthesis, pyruvate => 2-oxobutanoate (module M00535, partly present)]
1. Pyruvate => (R)-2-Methylmalate. Reaction R07399. No gene is listed for this step.
2. (R)-2-Methylmalate => 2-Methylmaleate. (R)-2-Methylmalate <=> 2-Methylmaleate + H2O (R03896, EC 4.2.1.35). Catalysed by 3-isopropylmalate/(R)-2-methylmalate dehydratase large subunit: 127308619; 3-isopropylmalate/(R)-2-methylmalate dehydratase small subunit: 127306823.
3. 2-Methylmaleate => D-erythro-3-Methylmalate. 2-Methylmaleate + H2O <=> D-erythro-3-Methylmalate (R03898, EC 4.2.1.35). Catalysed by 3-isopropylmalate/(R)-2-methylmalate dehydratase large subunit: 127308619; 3-isopropylmalate/(R)-2-methylmalate dehydratase small subunit: 127306823.
4. D-erythro-3-Methylmalate => 2-Oxobutanoate. 2-Oxobutanoate + CO2 + NADH + H+ <=> D-erythro-3-Methylmalate + NAD+ (R00994, EC 1.1.1.85). Catalysed by 3-isopropylmalate dehydrogenase: 127336645, 127340696.

[Further reactions]
  N-Acetyl-L-citrulline => L-Citrulline. N-Acetyl-L-citrulline + H2O <=> Acetate + L-Citrulline (R09107, EC 3.5.1.16). Catalysed by acetylornithine deacetylase: 127306611.
  L-Threonine => 2-Oxobutanoate. L-Threonine <=> 2-Oxobutanoate + Ammonia (R00996, EC 4.3.1.19). Catalysed by threonine dehydratase: 127293167.
  L-Methionine => S-Adenosyl-L-methionine. Orthophosphate + Diphosphate + S-Adenosyl-L-methionine <=> ATP + L-Methionine + H2O (R00177, EC 2.5.1.6). Catalysed by S-adenosylmethionine synthetase: 127327031, 127327149, 127342606.
  L-Arginine => L-Ornithine + Urea. L-Arginine + H2O <=> L-Ornithine + Urea (R00551, EC 3.5.3.1). Catalysed by arginase: 127330989.
  O-Phospho-L-homoserine => L-Threonine. O-Phospho-L-homoserine + H2O <=> L-Threonine + Orthophosphate (R01466, EC 4.2.3.1). Catalysed by threonine synthase: 127327438, 127343444.
  D-Fructose 6-phosphate <=> D-Fructose 1,6-bisphosphate. ATP + D-Fructose 6-phosphate <=> ADP + D-Fructose 1,6-bisphosphate (R00756, EC 2.7.1.11). Catalysed by 6-phosphofructokinase 1: 127295467, 127301205, 127301588, 127301680, 127311251, 127326533, 127335207, 127341515, 127343784.
  D-Fructose 1,6-bisphosphate <=> D-Glyceraldehyde 3-phosphate. D-Fructose 1,6-bisphosphate <=> Glycerone phosphate + D-Glyceraldehyde 3-phosphate (R01068, EC 4.1.2.13). Catalysed by fructose-bisphosphate aldolase, class I: 127294218, 127299574, 127313050, 127340810, 127345253.
  3-(4-Hydroxyphenyl)pyruvate => L-Tyrosine. L-Tyrosine + 2-Oxoglutarate <=> 3-(4-Hydroxyphenyl)pyruvate + L-Glutamate (R00734, EC 2.6.1.1, 2.6.1.9). Catalysed by aspartate aminotransferase, chloroplastic: 127305154; histidinol-phosphate aminotransferase: 127306471; aspartate aminotransferase, cytoplasmic: 127343967; aspartate aminotransferase, mitochondrial: 127314098, 127321011; bifunctional aspartate aminotransferase and glutamate/aspartate-prephenate aminotransferase: 127323909.
  L-Arogenate => L-Tyrosine. L-Arogenate + NADP+ <=> L-Tyrosine + CO2 + NADPH + H+ (R00733, EC 1.3.1.78). Catalysed by arogenate dehydrogenase (NADP+), plant: 127312659, 127312663, 127313968, 127331996.
  D-Ribose 5-phosphate => 5-Phospho-alpha-D-ribose 1-diphosphate. ATP + D-Ribose 5-phosphate <=> AMP + 5-Phospho-alpha-D-ribose 1-diphosphate (R01049, EC 2.7.6.1). Catalysed by ribose-phosphate pyrophosphokinase: 127297477, 127308596, 127312961.
  3-Methyl-2-oxobutanoic acid => alpha-Isopropylmalate. alpha-Isopropylmalate + CoA <=> Acetyl-CoA + 3-Methyl-2-oxobutanoic acid + H2O (R01213, EC 2.3.3.13). Catalysed by 2-isopropylmalate synthase: 127302660.
  alpha-Isopropylmalate => (2R,3S)-3-Isopropylmalate. (2R,3S)-3-Isopropylmalate <=> alpha-Isopropylmalate (R10170, EC 4.2.1.33). Catalysed by 3-isopropylmalate/(R)-2-methylmalate dehydratase large subunit: 127308619; 3-isopropylmalate/(R)-2-methylmalate dehydratase small subunit: 127306823.
  (2R,3S)-3-Isopropylmalate => 4-Methyl-2-oxopentanoate. (2R,3S)-3-Isopropylmalate + NAD+ <=> 4-Methyl-2-oxopentanoate + CO2 + NADH + H+ (R10052, EC 1.1.1.85). Catalysed by 3-isopropylmalate dehydrogenase: 127336645, 127340696.
  L-Aspartate <=> Oxaloacetate. L-Aspartate + 2-Oxoglutarate <=> Oxaloacetate + L-Glutamate (R00355, EC 2.6.1.1). Catalysed by aspartate aminotransferase, chloroplastic: 127305154; aspartate aminotransferase, cytoplasmic: 127343967; aspartate aminotransferase, mitochondrial: 127314098, 127321011.
  L-Aspartate => L-Asparagine. ATP + L-Aspartate + L-Glutamine + H2O <=> AMP + Diphosphate + L-Asparagine + L-Glutamate (R00578, EC 6.3.5.4). Catalysed by asparagine synthase (glutamine-hydrolysing): 127295836, 127295837, 127300171, 127300689.
  L-Glutamate => L-Glutamine. ATP + L-Glutamate + Ammonia <=> ADP + Orthophosphate + L-Glutamine (R00253, EC 6.3.1.2). Catalysed by glutamine synthetase: 127293176, 127296440, 127296441, 127306219, 127336811.
  L-Threonine <=> Glycine. L-Threonine <=> Glycine + Acetaldehyde (R00751, EC 4.1.2.48). Catalysed by threonine aldolase: 127311544, 127311548, 127335601.
  Glycine <=> L-Serine. 5,10-Methylenetetrahydrofolate + Glycine + H2O <=> Tetrahydrofolate + L-Serine (R00945, EC 2.1.2.1). Catalysed by glycine hydroxymethyltransferase: 127293668, 127295011, 127327809, 127344183, 127345899.
  L-Serine => Pyruvate. L-Serine <=> Pyruvate + Ammonia (R00220, EC 4.3.1.19). Catalysed by threonine dehydratase: 127293167.
  2-Oxoglutarate <=> L-Glutamate. L-Alanine + 2-Oxoglutarate <=> Pyruvate + L-Glutamate (R00258, EC 2.6.1.2). Catalysed by alanine transaminase: 127298141, 127301474, 127304767, 127304778, 127332663; glutamate--glyoxylate aminotransferase: 127334108.
  (S)-1-Pyrroline-5-carboxylate => L-Proline. L-Proline + NAD+ <=> (S)-1-Pyrroline-5-carboxylate + NADH + H+ (R01248, EC 1.5.1.2). Catalysed by pyrroline-5-carboxylate reductase: 127345738.
  O-Phospho-L-serine => L-Cysteine. O-Phospho-L-serine + Hydrogen sulfide <=> L-Cysteine + Orthophosphate (R07274, EC 2.5.1.47). Catalysed by cysteine synthase: 127296483, 127298498, 127300823, 127307787, 127311269, 127313204, 127334818, 127341429.
  O-Acetyl-L-serine => S-Sulfo-L-cysteine. O-Acetyl-L-serine + Thiosulfate <=> S-Sulfo-L-cysteine + Acetate (R03132, EC 2.5.1.144). Catalysed by S-sulfo-L-cysteine synthase (O-acetyl-L-serine-dependent): 127344838.
  L-Histidinol => L-Histidine. L-Histidinol + 2 NAD+ + H2O <=> L-Histidine + 2 NADH + 2 H+ (R01158, EC 1.1.1.23). Catalysed by histidinol dehydrogenase: 127334687.
  L-Leucine <=> 4-Methyl-2-oxopentanoate. L-Leucine + 2-Oxoglutarate <=> 4-Methyl-2-oxopentanoate + L-Glutamate (R01090, EC 2.6.1.42). Catalysed by branched-chain amino acid aminotransferase: 127296318, 127299051, 127308473, 127321801, 127335970.

[Other genes on the map]
  127343353: glutamate synthase 1 [NADH], chloroplastic isoform X1 [K00264; EC 1.4.1.14]

[Modules complete in this genome]
  Lysine biosynthesis, DAP aminotransferase pathway, aspartate => lysine (M00527)
  Valine/isoleucine biosynthesis, pyruvate => valine / 2-oxobutanoate => isoleucine (M00019)
  Serine biosynthesis, glycerate-3P => serine (M00020)
  Cysteine biosynthesis, serine => cysteine (M00021)
  Shikimate pathway, phosphoenolpyruvate + erythrose-4P => chorismate (M00022)
  Tryptophan biosynthesis, chorismate => tryptophan (M00023)
  Histidine biosynthesis, PRPP => histidine (M00026)
  Ornithine biosynthesis, glutamate => ornithine (M00028)
  Tyrosine biosynthesis, chorismate => arogenate => tyrosine (M00040)
  Citrate cycle, first carbon oxidation, oxaloacetate => 2-oxoglutarate (M00010)
  Glycolysis, core module involving three-carbon compounds (M00002)
  PRPP biosynthesis, ribose-5P => PRPP (M00005)
  Pentose phosphate pathway, non-oxidative phase, fructose-6P => ribose-5P (M00007)
  Proline biosynthesis, glutamate => proline (M00015)
  Methionine biosynthesis, aspartate => homoserine => methionine (M00017)
  Threonine biosynthesis, aspartate => homoserine => threonine (M00018)
  Isoleucine biosynthesis, threonine => 2-oxobutanoate => isoleucine (M00570)
  Leucine biosynthesis, 2-oxoisovalerate => 2-oxoisocaproate (M00432)
  Arginine biosynthesis, ornithine => arginine (M00844)
  Phenylalanine biosynthesis, chorismate => arogenate => phenylalanine (M00910)
